One subsystem of . (ModelSEED/MicrobiomeNotebooks), a genome-scale metabolic model of Acidaminococcus fermentans DSM 20731: 22 reactions and 23 genes.
The model file names no subsystems; reactions are grouped by the subsystem or pathway that their identifiers have in BiGG, VMH, KEGG or MetaCyc, so a group may be only a fragment of its pathway.

- Acetyl-CoA + L-Serine => CoA + O-Acetyl-L-serine in the cytosol. acetyl-CoA:L-serine O-acetyltransferase (EC 2.3.1.30), encoded by KEEIED_03020 or KEEIED_09195.
- H2S + O-Acetyl-L-serine => Acetate + L-Cysteine in the cytosol. O3-acetyl-L-serine:hydrogen-sulfide 2-amino-2-carboxyethyltransferase (EC 2.5.1.47, 2.5.1.65), encoded by KEEIED_09200.
- L-Cysteine + O-Acetyl-L-homoserine <=> Acetate + H+ + Cystathionine in the cytosol. O-Acetyl-L-homoserine succinate-lyase (adding cysteine) (EC 2.5.1.48), encoded by KEEIED_05235 or KEEIED_09005.
- 2-Oxoglutarate + L-Cysteine <=> L-Glutamate + Mercaptopyruvate in the cytosol. L-Cysteine:2-oxoglutarate aminotransferase (EC 2.6.1.1, 2.6.1.3), encoded by KEEIED_00895 or KEEIED_00980 or KEEIED_02540 or KEEIED_02550 or KEEIED_03775 or KEEIED_09480.
- 2-Oxoglutarate + L-Cysteate <=> L-Glutamate + 3-Sulfopyruvate in the cytosol. L-Cysteate:2-oxoglutarate aminotransferase (EC 2.6.1.1), encoded by KEEIED_00895 or KEEIED_00980 or KEEIED_02540 or KEEIED_02550 or KEEIED_03775 or KEEIED_09480.
- L-Cysteine + O-Succinyl-L-homoserine => Succinate + H+ + (2R)-2-azaniumyl-4-{[(2R)-2-azaniumyl-2-carboxylatoethyl]sulfanyl}butanoate in the cytosol. O-Succinyl-L-homoserine succinate-lyase (adding cysteine) (EC 2.5.1.48, 4.2.99.9), encoded by KEEIED_05235 or KEEIED_09005 or KEEIED_00345.
- L-Cysteine + O-Acetyl-L-homoserine => Acetate + H+ + (2R)-2-azaniumyl-4-{[(2R)-2-azaniumyl-2-carboxylatoethyl]sulfanyl}butanoate in the cytosol. RXN-721, encoded by KEEIED_05235 or KEEIED_09005.
- H2S2O3 + O-Acetyl-L-homoserine + trdrd => Acetate + H+ + Sulfite + Homocysteine + trdox in the cytosol. O-acetyl-L-homoserine acetate-lyase (L-homocysteine forming), encoded by KEEIED_00345.
- NH3 + Pyruvate + Sulfite => H2O + L-Cysteate in the cytosol. L-cysteate bisulfite-lyase (deaminating) (EC 4.4.1.25), no gene assigned.
- S-Adenosyl-L-methionine + Homocysteine => S-Adenosyl-homocysteine + L-Methionine + H+ in the cytosol. S-Adenosyl-L-methionine:L-homocysteine S-methyltransferase (EC 2.1.1.10), encoded by KEEIED_06915.
- Homocysteine + 5-Methyltetrahydropteroyltri-L-glutamate <=> L-Methionine + Tetrahydropteroyltri-L-glutamate in the cytosol. 5-Methyltetrahydropteroyltri-L-glutamate:L-homocysteine S-methyltransferase (EC 2.1.1.14), encoded by KEEIED_07835.
- H2O + ATP + L-Methionine => Phosphate + PPi + S-Adenosyl-L-methionine + H+ in the cytosol. ATP:L-methionine S-adenosyltransferase (EC 2.5.1.6), encoded by KEEIED_01615.
- S-Adenosyl-L-methionine + H+ => CO2 + S-Adenosylmethioninamine in the cytosol. S-adenosyl-L-methionine carboxy-lyase [(5-deoxy-5-adenosyl)(3-aminopropyl)methylsulfonium-forming] (EC 4.1.1.50), encoded by KEEIED_07445.
- Putrescine + S-Adenosylmethioninamine => H+ + 5-Methylthioadenosine + Spermidine in the cytosol. S-Adenosylmethioninamine:putrescine 3-aminopropyltransferase (EC 2.5.1.16), encoded by KEEIED_03605 or KEEIED_09695 or KEEIED_03605.
- Phosphate + 5-Methylthioadenosine <=> Adenine + methylthioribose-1-phosphate in the cytosol. S-methyl-5'-thioadenosine:phosphate S-methyl-5-thio-alpha-D-ribosyl-transferase (EC 2.4.2.28), encoded by KEEIED_06745.
- Homocysteine + 5-Methyltetrahydrofolate <=> L-Methionine + Tetrahydrofolate in the cytosol. 5-Methyltetrahydrofolate:L-homocysteine S-methyltransferase (EC 2.1.1.13), encoded by KEEIED_09465 or KEEIED_09470.
- H2S + O-Acetyl-L-homoserine => Acetate + Homocysteine in the cytosol. O-acetyl-L-homoserine:hydrogen sulfide S-(3-amino-3-carboxypropyl)transferase (EC 2.5.1.49, 4.2.99.10), encoded by KEEIED_00345.
- Succinyl-CoA + L-Homoserine => CoA + O-Succinyl-L-homoserine in the cytosol. Succinyl-CoA:L-homoserine O-succinyltransferase (EC 2.3.1.46), encoded by KEEIED_08835.
- H2S + O-Succinyl-L-homoserine => Succinate + Homocysteine in the cytosol. O4-succinyl-L-homoserine:hydrogen sulfide S-(3-amino-3-carboxypropyl)transferase (EC 2.5.1.-, 2.5.1.48), encoded by KEEIED_05235 or KEEIED_09005 or KEEIED_00345.
- H2O + O-Succinyl-L-homoserine => NH3 + Succinate + H+ + 2-Oxobutyrate in the cytosol. O-Succinyl-L-homoserine succinate-lyase (deaminating; 2-oxobutanoate-forming) (EC 2.5.1.48, 4.3.1.-), encoded by KEEIED_05235 or KEEIED_09005.
- S-Ribosylhomocysteine => Homocysteine + N-(3-Oxododecanoyl)homoserine lactone in the cytosol. S-(5-deoxy-D-ribos-5-yl)-L-homocysteine homocysteine-lyase[(4S)-4,5-dihydroxypentan-2,3-dione-forming] (EC 4.4.1.21), encoded by KEEIED_00645.
- Pyruvate + H2S2O3 => Sulfite + Mercaptopyruvate in the cytosol. 3-Mercaptopyruvate:cyanide sulfurtransferase (EC 2.8.1.2), no gene assigned.

Subsystem: Cysteine and methionine metabolism